# Valine, leucine and isoleucine degradation - Helicobacter pylori Shi470
KEGG pathway hps00280
Organism: Helicobacter pylori Shi470 (Prokaryotes > Bacteria > Campylobacterota > Helicobacter)
Derived from the reference map by orthology, which does not show that the pathway is active here.
Class: Metabolism > Amino acid metabolism

Reactions
  L-Leucine <=> 4-Methyl-2-oxopentanoate. L-Leucine + 2-Oxoglutarate <=> 4-Methyl-2-oxopentanoate + L-Glutamate (R01090, EC 2.6.1.42). Catalysed by branched-chain amino acid aminotransferase: HPSH_07520.
  Acetyl-CoA <=> Acetoacetyl-CoA. 2 Acetyl-CoA <=> CoA + Acetoacetyl-CoA (R00238, EC 2.3.1.9). Catalysed by acetyl-CoA C-acetyltransferase: HPSH_03405.
  Acetoacetate <=> Acetoacetyl-CoA. Succinyl-CoA + Acetoacetate <=> Succinate + Acetoacetyl-CoA (R00410, EC 2.8.3.5). Catalysed by 3-oxoacid CoA-transferase subunit A: HPSH_03400; 3-oxoacid CoA-transferase subunit B: HPSH_03395.
  L-Valine <=> 3-Methyl-2-oxobutanoic acid. L-Valine + 2-Oxoglutarate <=> 3-Methyl-2-oxobutanoic acid + L-Glutamate (R01214, EC 2.6.1.42). Catalysed by branched-chain amino acid aminotransferase: HPSH_07520.
  L-Isoleucine <=> (S)-3-Methyl-2-oxopentanoic acid. L-Isoleucine + 2-Oxoglutarate <=> (S)-3-Methyl-2-oxopentanoic acid + L-Glutamate (R02199, EC 2.6.1.42). Catalysed by branched-chain amino acid aminotransferase: HPSH_07520.
